SRR9205979.asm1 (Gibbons-Lab/2021_microbiome_course_data): Alternate Carbon and Nitrogen source, D Amino acids Metabolism
Organism: an organism or community that the file does not name
3 reactions and 1 gene.
The model file names no subsystems; reactions are grouped by the subsystem or pathway that their identifiers have in BiGG, VMH, KEGG or MetaCyc, so a group may be only a fragment of its pathway.

1. Cysteine racemase (DLCYSR)
   L-Cysteine <=> D-Cysteine  (cytosol)
   Genes: k141_58_40

2. Methionine racemase (DLMETR)
   L-Methionine <=> D-Methionine  (cytosol)
   Genes: k141_58_40

3. D Amino acid dehydrogenase  D met (DAAD4)
   FAD + H2O + D-Methionine => 2-keto-4-methylthiobutyrate + FADH2 + Ammonium  (cytosol)